Bile acid metabolism in Escherichia sp. 3_2_53FAA
Subsystem of AGORA 1.03 Escherichia sp. 3_2_53FAA, a genome-scale metabolic model of Escherichia sp. 3_2_53FAA. It holds 3 reactions and 1 gene.

1. 7-alpha-hydroxysteroid dehydrogenase (7AHSDH)
   Cholate + Nicotinamide adenine dinucleotide <=> 3alpha,12alpha-Dihydroxy-7-oxo-5beta-cholanate + proton + Nicotinamide adenine dinucleotide - reduced  (cytosol)
   Genes: 469598.5.peg.1878

2. 7-alpha hydroxysteroid dehydrogenase, NAD+ dependent, cholate specific (7AHSDHe)
   Cholate [extracellular space] + Nicotinamide adenine dinucleotide [cytosol] <=> 3alpha,12alpha-Dihydroxy-7-oxo-5beta-cholanate [extracellular space] + proton [cytosol] + Nicotinamide adenine dinucleotide - reduced [cytosol]
   Genes: 469598.5.peg.1878

3. 7-alpha hydroxysteroid dehydrogenase, NAD+ dependent, chenodeoxycholate specific (CDCA7aHSDHe)
   chenodeoxycholate [extracellular space] + Nicotinamide adenine dinucleotide [cytosol] <=> 7-Dehydrochenodeoxycholate [extracellular space] + proton [cytosol] + Nicotinamide adenine dinucleotide - reduced [cytosol]
   Genes: 469598.5.peg.1878